Catechol branch of beta-ketoadipate pathway in Rhizobium johnstonii 3841
Subsystem of Rhizobium leguminosarum bv. viciae 3841 SEED model (ModelSEED/ProjectNotebooks), a genome-scale metabolic model of Rhizobium johnstonii 3841. It holds 4 reactions and 7 genes.

1. Catechol:oxygen 1,2-oxidoreductase(decyclizing) (rxn00588), EC 1.13.11.1
   O2 + Catechol -> 2 H+ + cis,cis-Muconate  (cytosol)
   Genes: peg.5804

2. 2,5-Dihydro-5-oxofuran-2-acetate lyase (decyclizing) (rxn02782), EC 5.5.1.1
   Muconolactone <-> H+ + cis,cis-Muconate  (cytosol)
   Genes: (peg.2753) or (peg.3976)

3. 4-Carboxymethylbut-3-en-4-olide enol-lactonohydrolase (rxn02144), EC 3.1.1.24
   H2O + 3-oxoadipate-enol-lactone -> H+ + 3-Oxoadipate  (cytosol)
   Genes: (peg.5187) or (peg.6740)

4. Succinyl-CoA:3-oxoadipate CoA-transferase (rxn02143), EC 2.8.3.6
   Succinyl-CoA + 3-Oxoadipate <-> Succinate + 3-Oxoadipyl-CoA  (cytosol)
   Genes: (peg.5377) or (peg.5378)

Genes: peg.5804, peg.5377, peg.5378, peg.5187, peg.6740, peg.2753, peg.3976